AGORA2 Escherichia coli O55 H7 str USDA 5905: Inositol phosphate metabolism
Organism: Escherichia coli O55 H7 str USDA 5905
3 reactions and 1 gene.

reaction | equation | compartment | EC | gene rule | PMID
MI1PP: Myo-Inositol 1-Phosphatase | H2O + 1D-myo-inositol 1-phosphate(2-) -> myo-inositol + phosphate | cytosol | 3.1.3.25 | L241_RS14350 | -
MI3PP: Myo-Inositol 3-Phosphatase | H2O + 1D-myo-inositol 3-phosphate(2-) -> myo-inositol + phosphate | cytosol | 3.1.3.25 | L241_RS14350 | -
MI4PP: Myo-Inositol 4-Phosphatase | H2O + 1D-myo-inositol 4-phosphate(2-) -> myo-inositol + phosphate | cytosol | 3.1.3.25 | L241_RS14350 | -